One subsystem of blankName (saracardoso/Metabolic_Models), a genome-scale metabolic model of Homo sapiens: 47 reactions and 53 genes.

1. MAR04111, EC 1.1.1.42
   H+ + oxalosuccinate -> AKG + CO2  (cytosol)
   Genes: IDH1 or IDH2
   Evidence: PMID 16489927, 9866202 Closed in the default model.

2. MAR04112, EC 1.1.1.42
   H+ + oxalosuccinate -> AKG + CO2  (mitochondria)
   Genes: IDH1 or IDH2
   Evidence: PMID 16489927, 9866202 Closed in the default model.

3. MAR04209, EC 1.2.4.2
   AKG + H+ + thiamin-PP -> 3-carboxy-1-hydroxypropyl-ThPP + CO2  (mitochondria)
   Genes: OGDH or DHTKD1 or OGDHL
   Evidence: PMID 10676873, 3207422 Closed in the default model.

4. MAR06413, EC 1.2.4.2
   3-carboxy-1-hydroxypropyl-ThPP + lipoamide -> S-succinyldihydrolipoamide + thiamin-PP  (mitochondria)
   Genes: OGDH or DHTKD1 or OGDHL
   Evidence: PMID 10676873 Closed in the default model.

5. MAR06414, EC 2.3.1.61
   CoA + S-succinyldihydrolipoamide -> dihydrolipoamide + succinyl-CoA  (mitochondria)
   Genes: DLST
   Evidence: PMID 8076640, 9620315 Closed in the default model.

6. MAR03787, EC 2.8.3.5
   acetoacetate + succinyl-CoA -> acetoacetyl-CoA + succinate  (mitochondria)
   Genes: OXCT1 or OXCT2
   Evidence: PMID 8751852 Closed in the default model.

7. MAR04147, EC 6.2.1.4
   CoA + GTP + succinate <-> GDP + Pi + succinyl-CoA  (mitochondria)
   Genes: (SUCLG1 and SUCLG2) or (SUCLA2 and SUCLG1)
   Evidence: PMID 2943604, 3422742, 3956747, 9765291

8. MAR04152, EC 6.2.1.5
   ADP + Pi + succinyl-CoA <-> ATP + CoA + succinate  (mitochondria)
   Genes: (SUCLG1 and SUCLG2) or (SUCLA2 and SUCLG1)
   Evidence: PMID 2943604, 3956747, 9765291

9. MAR04652, EC 1.3.5.1
   fumarate + ubiquinol <-> succinate + ubiquinone  (mitochondria)
   Genes: SDHA and SDHB and SDHC and SDHD
   Evidence: PMID 2843227

10. MAR08743, EC 1.3.5.1
   FADH2 + fumarate <-> FAD + succinate  (mitochondria)
   Genes: SDHA and SDHB and SDHC and SDHD

11. MAR05297, EC 1.2.4.2
   AKG + CoA + NAD+ -> CO2 + NADH + succinyl-CoA  (mitochondria)
   Genes: DLD and OGDH and DLST
   Evidence: PMID 18004749, 18206986, 3207422

12. MAR06411, EC 1.2.4.2
   AKG + H+ + lipoamide -> CO2 + S-succinyldihydrolipoamide  (mitochondria)
   Genes: OGDH or DHTKD1 or OGDHL
   Evidence: PMID 10676873 Closed in the default model.

13. MAR04113, EC 1.1.1.42
   H+ + oxalosuccinate -> AKG + CO2  (peroxisome)
   Genes: IDH1 or IDH2
   Evidence: PMID 16489927, 9866202 Closed in the default model.

14. MAR04149, EC 2.3.3.8
   ATP + citrate + CoA -> acetyl-CoA + ADP + OAA + Pi  (cytosol)
   Genes: ACLY
   Evidence: PMID 1371749, 7417478

15. MAR04139, EC 1.1.1.37
   H+ + NADH + OAA -> malate + NAD+  (cytosol)
   Genes: MDH1 or MDH1B
   Evidence: PMID 6625603, 7305925 Closed in the default model.

16. MAR04408, EC 4.2.1.2
   fumarate + H2O <-> malate  (cytosol)
   Genes: FH
   Evidence: PMID 7287666

17. MAR04410, EC 4.2.1.2
   fumarate + H2O <-> malate  (mitochondria)
   Genes: FH
   Evidence: PMID 7287666

18. MAR04141, EC 1.1.1.37
   H+ + NADH + OAA <-> malate + NAD+  (mitochondria)
   Genes: MDH2
   Evidence: PMID 6625603, 7305925

19. MAR04454, EC 4.2.1.3
   citrate -> isocitrate  (cytosol)
   Genes: ACO1 or IREB2
   Evidence: PMID 15263083, 16511074 Closed in the default model.

20. MAR00710, EC 1.1.1.42
   isocitrate + NADP+ -> AKG + CO2 + NADPH  (cytosol)
   Genes: IDH1 or IDH2
   Evidence: PMID 10521434, 15173171 Closed in the default model.

21. MAR04458, EC 4.2.1.3
   cis-aconitate + H2O -> citrate  (mitochondria)
   Genes: ACO2 or ACO1
   Evidence: PMID 15263083, 16511074 Closed in the default model.

22. MAR04145, EC 2.3.3.1, 2.3.3.3
   citrate + CoA + H+ <-> acetyl-CoA + H2O + OAA  (mitochondria)
   Genes: CS
   Evidence: PMID 12549038

23. MAR04456, EC 4.2.1.3
   citrate -> isocitrate  (mitochondria)
   Genes: ACO2 or ACO1
   Evidence: PMID 15263083, 16511074 Closed in the default model.

24. MAR03957, EC 1.1.1.41
   isocitrate + NAD+ -> AKG + CO2 + NADH  (mitochondria)
   Genes: IDH3G or IDH3B or IDH3A Closed in the default model.

25. MAR03958, EC 1.1.1.42
   isocitrate + NADP+ -> AKG + CO2 + NADPH  (mitochondria)
   Genes: IDH1 or IDH2 Closed in the default model.

26. MAR05294, EC 4.1.-.-
   citrate -> acetate + OAA  (mitochondria)
   Genes: CLYBL
   Evidence: PMID 11741334 Closed in the default model.

27. MAR04465, EC 1.1.1.79, 1.1.1.81
   H+ + hydroxypyruvate + NADPH -> glycerate + NADP+  (cytosol)
   Genes: GRHPR
   Evidence: PMID 2689175, 4835376, 8120891, 9463747

28. MAR08781
   ATP + glycerate -> 2-phospho-D-glycerate + ADP + H+  (cytosol) Closed in the default model.

29. MAR04585, EC 1.1.1.42
   H+ + NADPH + oxalosuccinate -> isocitrate + NADP+  (cytosol)
   Genes: IDH1 or IDH2
   Evidence: PMID 10521434, 16489927, 9866202 Closed in the default model.

30. MAR04586, EC 1.1.1.42
   H+ + NADPH + oxalosuccinate -> isocitrate + NADP+  (mitochondria)
   Genes: IDH1 or IDH2
   Evidence: PMID 10521434, 16489927, 9866202 Closed in the default model.

31. MAR04587, EC 1.1.1.42
   H+ + NADPH + oxalosuccinate -> isocitrate + NADP+  (peroxisome)
   Genes: IDH1 or IDH2
   Evidence: PMID 10521434, 16489927, 9866202 Closed in the default model.

32. MAR04588, EC 1.1.1.42
   H+ + NADH + oxalosuccinate -> isocitrate + NAD+  (mitochondria)
   Genes: IDH1 or IDH2
   Evidence: PMID 10521434, 16489927, 18484410, 9866202 Closed in the default model.

33. MAR04589, EC 4.2.1.3
   cis-aconitate + H2O -> isocitrate  (mitochondria)
   Genes: ACO2 or ACO1
   Evidence: PMID 15263083, 16511074 Closed in the default model.

34. MAR07706, EC 1.1.3.15
   glycolate + O2 -> glyoxalate + H2O2  (peroxisome)
   Genes: HAO1 or HAO2 Closed in the default model.

35. MAR07704, EC 1.1.3.15
   glyoxalate + H2O + O2 -> H+ + H2O2 + oxalate  (peroxisome)
   Genes: HAO1 or HAO2 Closed in the default model.

36. MAR08772, EC 2.7.1.3
   ATP + D-xylulose -> ADP + D-xylulose-1-phosphate + H+  (cytosol)
   Genes: KHK Closed in the default model.

37. MAR08773, EC 4.1.2.13
   D-xylulose-1-phosphate -> DHAP + glycolaldehyde  (cytosol)
   Genes: ALDOC or ALDOB or ALDOA or LOC112694756 Closed in the default model.

38. MAR08775, EC 1.2.1.4, 1.2.1.5
   glycolaldehyde + H2O + NAD+ -> glycolate + 2 H+ + NADH  (cytosol)
   Genes: ALDH3B1 or ALDH3A2 or ALDH3A1 or ALDH3B2 or ALDH9A1 or ALDH7A1 or ALDH1A3

39. MAR08774
   H+ + hydroxypyruvate -> CO2 + glycolaldehyde  (cytosol)

40. MAR08777
   H+ + hydroxypyruvate -> CO2 + glycolaldehyde  (mitochondria) Closed in the default model.

41. MAR08778, EC 1.2.1.3
   glycolaldehyde + H2O + NAD+ -> glycolate + 2 H+ + NADH  (mitochondria)
   Genes: ALDH3A2 or ALDH2 or ALDH1B1 or ALDH9A1 or ALDH7A1 Closed in the default model.

42. MAR08779
   glyoxalate + H+ + NADPH -> glycolate + NADP+  (mitochondria)
   Genes: GRHPR

43. MAR08780, EC 1.1.1.27
   glyoxalate + H2O + NAD+ -> 2 H+ + NADH + oxalate  (cytosol)
   Genes: LDHB or UEVLD or LDHC or LDHAL6A or LDHD or LDHAL6B

44. MAR08782, EC 1.1.1.79, 1.1.1.81
   H+ + hydroxypyruvate + NADH -> glycerate + NAD+  (cytosol)
   Genes: GRHPR

45. Hydroxypyruvate Reductase (NADH), EC 1.1.1.27
   3 H+ + 2 hydroxypyruvate + NADH -> NAD+ + 2 (S)-Glycerate  (cytosol)
   Genes: (LDHB and LDHA) or LDHB or LDHA or LDHC or LDHAL6A or LDHD or LDHAL6B
   Evidence: PMID 14635115, 5635456

46. Malate Dehydrogenase, Peroxisomal
   NAD+ + malate <-> H+ + NADH + OAA  (peroxisome)
   Evidence: PMID 17173541

47. Citrate Lyase, EC 4.1.3.6
   citrate -> acetate + OAA  (cytosol)
   Genes: CLYBL
   Evidence: PMID 11741334 Closed in the default model.

Genes: IDH1, IDH2, OXCT1, OXCT2, IDH3G, IDH3B, IDH3A, MDH1, MDH1B, MDH2, CS, SUCLG1, SUCLG2, SUCLA2, ACLY, OGDH, DHTKD1, OGDHL, FH, ACO1, IREB2, ACO2, GRHPR, SDHA, SDHB, SDHC, SDHD, CLYBL, DLD, DLST, HAO1, HAO2, KHK, ALDOC, ALDOB, ALDOA, LOC112694756, ALDH3B1, ALDH3A2, ALDH3A1, ALDH3B2, ALDH9A1, ALDH7A1, ALDH1A3, ALDH2, ALDH1B1, LDHB, UEVLD, LDHC, LDHAL6A, LDHD, LDHAL6B, LDHA

Subsystem: Tricarboxylic acid cycle and glyoxylate/dicarboxylate metabolism